Nicotinate and nicotinamide metabolism in Homo sapiens
Subsystem of blankName (saracardoso/Metabolic_Models), a genome-scale metabolic model of Homo sapiens. It holds 32 reactions and 48 genes.

1. MAR00712, EC 1.1.1.42
   isocitrate + NADP+ → AKG + CO2 + NADPH  (peroxisome)
   Genes: IDH1 or IDH2
   Evidence: PMID 15173171, 10521434
   KEGG R00267; MetaNetX MNXR115983 Closed in the default model.

2. MAR03992, EC 1.6.2.2
   2 ferricytochrome B5 + NADH → 2 ferrocytochrome B5 + H+ + NAD+  (cytosol)
   Genes: CYB5R4 or CYB5R3 or CYB5R1 or CYB5R2 or CYB5R5
   Evidence: PMID 2500149, 6841358, 7294831, 8143727
   KEGG R00100; MetaNetX MNXR106388 Closed in the default model.

3. MAR04228, EC 1.13.11.6
   3-hydroxyanthranilate + O2 → 2-amino-3-carboxymuconate semialdehyde + H+  (cytosol)
   Genes: HAAO
   Evidence: PMID 12007609
   KEGG R02665; MetaNetX MNXR94889

4. MAR04263, EC 3.6.1.22
   H2O + NAD+ → AMP + 2 H+ + nicotinamide D-ribonucleotide  (cytosol)
   Genes: NUDT12 Closed in the default model.

5. MAR04259, EC 3.5.1.42
   H2O + nicotinamide D-ribonucleotide → H+ + NH3 + nicotinate ribonucleotide  (cytosol)
   Evidence: PMID 7021549
   KEGG R02322; MetaNetX MNXR101969

6. MAR04252, EC 3.1.3.5
   H2O + nicotinate ribonucleotide → nicotinate D-ribonucleoside + Pi  (cytosol)
   Genes: ACP3 or NT5C2 or NT5C1A or NT5C3A or NT5C or NT5E or NT5C3B or RBAK or NT5C1B or NT5M or NT5C1B-RDH14
   Evidence: PMID 11690631, 17405878, 6284244, 7999131
   KEGG R03346; MetaNetX MNXR102027

7. MAR04253
   ATP + nicotinate D-ribonucleoside → ADP + H+ + nicotinate ribonucleotide  (cytosol)
   Genes: NMRK2 or NMRK1
   KEGG R03347; MetaNetX MNXR101960 Closed in the default model.

8. MAR04254, EC 2.4.2.11
   H+ + nicotinate + PRPP ⇌ nicotinate ribonucleotide + PPi  (cytosol)
   Genes: NAPRT
   Evidence: PMID 17604275
   KEGG R01724; MetaNetX MNXR101909, MNXR101910

9. MAR04257, EC 2.7.7.1, 2.7.7.18
   ATP + H+ + nicotinate ribonucleotide → deamido-NAD + PPi  (cytosol)
   Genes: NMNAT2 or NMNAT3 or NMNAT1
   KEGG R03005; MetaNetX MNXR101978 Closed in the default model.

10. MAR04255, EC 3.6.1.22, 3.6.1.9
   deamido-NAD + H2O → AMP + 2 H+ + nicotinate ribonucleotide  (cytosol)
   Genes: NUDT12 or ENPP3 or ENPP1
   Evidence: PMID 11579996, 11946484
   KEGG R03004; MetaNetX MNXR97624 Closed in the default model.

11. MAR04260, EC 6.3.5.1
   ATP + deamido-NAD + glutamine + H2O → AMP + glutamate + H+ + NAD+ + PPi  (cytosol)
   Genes: NADSYN1
   Evidence: PMID 11947665, 12547821, 2107886
   Rhea 24385, 24384; KEGG R00257; MetaNetX MNXR97678 Closed in the default model.

12. MAR04261, EC 6.3.5.1
   ATP + deamido-NAD + NH3 → AMP + NAD+ + PPi  (cytosol)
   Genes: NADSYN1
   KEGG R00189; MetaNetX MNXR101897 Closed in the default model.

13. MAR04662, EC 2.4.2.1
   nicotinate D-ribonucleoside + Pi → H+ + nicotinate + ribose-1-phosphate  (cytosol)
   Genes: PNP
   Evidence: PMID 2301, 37803
   KEGG R02295; MetaNetX MNXR102011

14. MAR08791, EC 2.4.2.1
   H+ + nicotinamide + ribose-1-phosphate ⇌ nicotinamide ribonucleoside + Pi  (cytosol)
   Genes: PNP
   MetaNetX MNXR103048

15. MAR04265, EC 2.7.1.22
   ATP + nicotinamide ribonucleoside → ADP + H+ + nicotinamide D-ribonucleotide  (cytosol)
   Genes: NMRK2 or NMRK1

16. MAR04262, EC 2.4.2.12
   nicotinamide D-ribonucleotide + PPi ⇌ H+ + nicotinamide + PRPP  (cytosol)
   Genes: NAMPT
   Evidence: PMID 12555668, 1443581, 14612543, 4344987, 6176238
   Rhea 16152, 16149; KEGG R01271; MetaNetX MNXR101911

17. MAR07676, EC 2.1.1.1
   nicotinamide + SAM → 1-methylnicotinamide + SAH  (cytosol)
   Genes: NNMT
   Rhea 23885, 23884; KEGG R01269; MetaNetX MNXR101981

18. MAR04251, EC 2.4.2.19
   2 H+ + PRPP + quinolinate → CO2 + nicotinate ribonucleotide + PPi  (cytosol)
   Genes: QPRT
   Evidence: PMID 17868694
   Rhea 12735, 12733; KEGG R03348; MetaNetX MNXR101980 Closed in the default model.

19. MAR04264, EC 3.1.3.5
   H2O + nicotinamide D-ribonucleotide → nicotinamide ribonucleoside + Pi  (cytosol)
   Genes: ACP3 or NT5C2 or NT5C1A or NT5C3A or NT5C or NT5E or NT5C3B or NT5C1B or NT5M or NT5C1B-RDH14 Closed in the default model.

20. Nicotinamide-Nucleotide Adenylyltransferase (MAR01542), EC 2.7.4.6
   ATP + H+ + nicotinamide D-ribonucleotide → NAD+ + PPi  (cytosol)
   Genes: NMNAT2 or NMNAT3
   MetaNetX MNXR95841

21. MAR04267, EC 2.7.7.1
   ATP + H+ + nicotinamide D-ribonucleotide → NAD+ + PPi  (mitochondria)
   Genes: NMNAT2 or NMNAT3 or NMNAT1 Closed in the default model.

22. MAR04269, EC 2.7.1.23
   ATP + NAD+ → ADP + H+ + NADP+  (cytosol)
   Genes: NADK or NADK2
   Evidence: PMID 11594753
   Rhea 18630, 18629; KEGG R00104; MetaNetX MNXR101882

23. MAR04270, EC 3.1.3.2
   H2O + NADP+ → NAD+ + Pi  (cytosol)
   Genes: ACP3 or ACP5 or ACP4 or ACP1 or PXYLP1 or ACP6 or ACP7
   Rhea 28051, 28050; KEGG R00118 Closed in the default model.

24. MAR04276, EC 2.7.7.1
   ATP + H+ + nicotinate ribonucleotide → deamido-NAD + PPi  (nucleus)
   Genes: NMNAT1
   KEGG R03005; MetaNetX MNXR101978 Closed in the default model.

25. MAR04278, EC 6.3.5.1
   ATP + deamido-NAD + NH3 → AMP + NAD+ + PPi  (nucleus)
   Genes: NADSYN1
   KEGG R00189; MetaNetX MNXR101897 Closed in the default model.

26. MAR07142, EC 3.2.2.5
   H2O + NAD+ → ADP-ribose + H+ + nicotinamide  (extracellular)
   Genes: CD38 or BST1
   KEGG R00102; MetaNetX MNXR101888 Closed in the default model.

27. MAR07143, EC 3.2.2.5
   H2O + NAD+ → ADP-ribose + H+ + nicotinamide  (cytosol)
   Genes: CD38 or BST1
   KEGG R00102; MetaNetX MNXR101888

28. MAR07623, EC 2.4.2.31
   [protein]-L-arginine + NAD+ → [protein]-omega-N-(ADP-D-ribosyl)-L-arginine + H+ + nicotinamide  (cytosol)
   Genes: SIRT6 or ART4 or ART1 or ART3 or ART5
   KEGG R00555; MetaNetX MNXR106580 Closed in the default model.

29. MAR07625, EC 2.4.2.31
   [protein]-L-arginine + H2O + NAD+ → [protein] + H+ + N(omega)-(ADP-D-ribosyl)-L-arginine + nicotinamide  (cytosol)
   Genes: SIRT6 or ART4 or ART1 or ART3 or ART5
   KEGG R00555; MetaNetX MNXR106580 Closed in the default model.

30. MAR07627, EC 3.2.2.5
   H2O + NADP+ → ADP-ribose-2-phosphate + H+ + nicotinamide  (cytosol)
   Genes: CD38 or BST1
   KEGG R00119; MetaNetX MNXR106397 Closed in the default model.

31. MAR08788, EC 3.2.2.5
   H2O + NADP+ → ADP-ribose-2-phosphate + H+ + nicotinamide  (extracellular)
   Genes: CD38 or BST1
   KEGG R00119; MetaNetX MNXR101895

32. MAR08790, EC 2.7.7.1
   ATP + H+ + nicotinamide D-ribonucleotide → NAD+ + PPi  (nucleus)
   Genes: NMNAT1
   MetaNetX MNXR95841 Closed in the default model.